bin_48 (msysbio/microbetag): Threonine and Lysine Metabolism
Organism: an organism or community that the file does not name
15 reactions and 19 genes.
The model file names no subsystems; reactions are grouped by the subsystem or pathway that their identifiers have in BiGG, VMH, KEGG or MetaCyc, so a group may be only a fragment of its pathway.

- L-Aspartate + ATP <-> 4-Phospho-L-aspartate + ADP in the cytosol. Aspartate kinase (EC 2.7.2.4), encoded by SCN18_26_2_15_R4_B_scaffold_34_55277_57898__ or SCN18_26_2_15_R4_B_scaffold_727_20368_22338__.
- L-Aspartate 4-semialdehyde + NADP+ + Phosphate <-> 4-Phospho-L-aspartate + H+ + NADPH in the cytosol. Aspartate-semialdehyde dehydrogenase (EC 1.2.1.11), encoded by SCN18_26_2_15_R4_B_scaffold_93_86478_87476__.
- L-Allo-threonine + NADP+ <-> L-2-Amino-3-oxobutanoate + H+ + NADPH in the cytosol. L-allo-threonine dehydrogenase (EC 1.1.1.381), encoded by SCN18_26_2_15_R4_B_scaffold_14_573588_574337__ or SCN18_26_2_15_R4_B_scaffold_681_30388_31140__.
- L-Homoserine + NADP+ <-> L-Aspartate 4-semialdehyde + H+ + NADPH in the cytosol. Homoserine dehydrogenase (NADPH) (EC 1.1.1.3), encoded by SCN18_26_2_15_R4_B_scaffold_727_20368_22338__.
- L-Aspartate 4-semialdehyde + Pyruvate -> 2,3-Dihydrodipicolinate + 2 H2O + H+ in the cytosol. Dihydrodipicolinate synthase, encoded by SCN18_26_2_15_R4_B_scaffold_34_126136_127041__ or SCN18_26_2_15_R4_B_scaffold_34_413230_414156__.
- 2,3-Dihydrodipicolinate + H+ + NADPH -> NADP+ + 2,3,4,5-Tetrahydrodipicolinate in the cytosol. Dihydrodipicolinate reductase (NADPH) (EC 1.3.1.26), encoded by SCN18_26_2_15_R4_B_scaffold_14_123804_124601__ or SCN18_26_2_15_R4_B_scaffold_278_247861_249423__.
- H2O + Succinyl-CoA + 2,3,4,5-Tetrahydrodipicolinate -> CoA + N-Succinyl-2-L-amino-6-oxoheptanedioate in the cytosol. Tetrahydrodipicolinate succinylase (EC 2.3.1.117), encoded by SCN18_26_2_15_R4_B_scaffold_42_161078_161905__.
- 2-Oxoglutarate + N-Succinyl-LL-2,6-diaminoheptanedioate <-> L-Glutamate + N-Succinyl-2-L-amino-6-oxoheptanedioate in the cytosol. Succinyldiaminopimelate transaminase (EC 2.6.1.17), encoded by SCN18_26_2_15_R4_B_scaffold_14_187836_188921__ or SCN18_26_2_15_R4_B_scaffold_397_85630_86643__ or SCN18_26_2_15_R4_B_scaffold_77_6503_7732__.
- ATP + L-Homoserine -> ADP + H+ + O-Phospho-L-homoserine in the cytosol. Homoserine kinase (EC 2.7.1.39), encoded by SCN18_26_2_15_R4_B_scaffold_727_22335_23333__.
- H2O + O-Phospho-L-homoserine -> Phosphate + L-Threonine in the cytosol. Threonine synthase (EC 4.2.3.1), encoded by SCN18_26_2_15_R4_B_scaffold_727_23330_24646__.
- L-Threonine -> Acetaldehyde + Glycine in the cytosol. Threonine aldolase (EC 4.1.2.48, 4.1.2.5), encoded by SCN18_26_2_15_R4_B_scaffold_278_121255_122274__ or SCN18_26_2_15_R4_B_scaffold_42_101190_102458__.
- H2O + N-Succinyl-LL-2,6-diaminoheptanedioate -> LL-2,6-Diaminoheptanedioate + Succinate in the cytosol. Succinyl-diaminopimelate desuccinylase (EC 3.5.1.18), encoded by SCN18_26_2_15_R4_B_scaffold_42_163343_164530__.
- LL-2,6-Diaminoheptanedioate <-> Meso-2,6-Diaminoheptanedioate in the cytosol. Diaminopimelate epimerase (EC 5.1.1.7), encoded by SCN18_26_2_15_R4_B_scaffold_116_362220_363053__.
- Meso-2,6-Diaminoheptanedioate + H+ -> CO2 + L-Lysine in the cytosol. Diaminopimelate decarboxylase (EC 4.1.1.20), encoded by SCN18_26_2_15_R4_B_scaffold_34_55277_57898__.
- L-Allo-threonine -> Acetaldehyde + Glycine in the cytosol. L-allo-Threonine Aldolase, encoded by SCN18_26_2_15_R4_B_scaffold_278_121255_122274__ or SCN18_26_2_15_R4_B_scaffold_42_101190_102458__.

Genes: SCN18_26_2_15_R4_B_scaffold_93_86478_87476__, SCN18_26_2_15_R4_B_scaffold_34_55277_57898__, SCN18_26_2_15_R4_B_scaffold_727_20368_22338__, SCN18_26_2_15_R4_B_scaffold_14_573588_574337__, SCN18_26_2_15_R4_B_scaffold_681_30388_31140__, SCN18_26_2_15_R4_B_scaffold_116_362220_363053__, SCN18_26_2_15_R4_B_scaffold_14_123804_124601__, SCN18_26_2_15_R4_B_scaffold_278_247861_249423__, SCN18_26_2_15_R4_B_scaffold_34_126136_127041__, SCN18_26_2_15_R4_B_scaffold_34_413230_414156__, SCN18_26_2_15_R4_B_scaffold_727_22335_23333__, SCN18_26_2_15_R4_B_scaffold_42_163343_164530__, SCN18_26_2_15_R4_B_scaffold_14_187836_188921__, SCN18_26_2_15_R4_B_scaffold_397_85630_86643__, SCN18_26_2_15_R4_B_scaffold_77_6503_7732__, SCN18_26_2_15_R4_B_scaffold_42_161078_161905__, SCN18_26_2_15_R4_B_scaffold_278_121255_122274__, SCN18_26_2_15_R4_B_scaffold_42_101190_102458__, SCN18_26_2_15_R4_B_scaffold_727_23330_24646__